Pyruvate metabolism in Staphylococcus aureus (strain MRSA252)
Subsystem of Path2Models BMID000000141555, a genome-scale metabolic model of Staphylococcus aureus (strain MRSA252). It holds 37 reactions and 50 genes.
The model assigns no subsystems; reactions are grouped by the KEGG pathway of their KEGG reaction, so a group may be only a fragment of its pathway. Arrows are two-way because the pipeline did not curate directions.

reaction | equation | compartment | EC | gene rule | PMID
MNXR341_i: Acetyl-CoA:acetyl-CoA C-acetyltransferase | CoA + acetoacetyl-CoA(4-) <=> 2 acetyl-CoA(4-) | intracellular | 2.3.1.16, 2.3.1.9 | SAR0351 or SAR0581 | -
MNXR15075_i: acetyl-CoA:enzyme N6-(dihydrolipoyl)lysine S-acetyltransferase | dihydrolipoylprotein + acetyl-CoA(4-) <=> CoA + [Dihydrolipoyllysine-residue acetyltransferase] S-acetyldihydrolipoyllysine | intracellular | 2.3.1.12 | SAR1069 or SAR1067 or SAR1068 or SAR1070 or SAR1596 | -
MNXR59470_i: R03270 | H(+) + [Dihydrolipoyllysine-residue acetyltransferase] S-acetyldihydrolipoyllysine + Thiamine diphosphate <=> 2-Hydroxyethyl-ThPP + Enzyme N6-(lipoyl)lysine | intracellular | 1.2.4.1 | SAR1067 or SAR1068 or SAR1069 or SAR1070 or SAR1596 | -
MNXR59103_i: pyruvate:thiamin diphosphate acetaldehydetransferase (decarboxylating) | H(+) + H(+) + pyruvate + Thiamine diphosphate <=> CO(2) + 2-Hydroxyethyl-ThPP | intracellular | 1.2.4.1, 2.2.1.6, 4.1.1.1 | SAR1067 or SAR1068 or SAR2141 or SAR2297 or SAR1069 or SAR1070 or SAR1596 | -
MNXR4383_i: ATP:oxaloacetate carboxy-lyase (transphosphorylating;phosphoenolpyruvate-forming) | CO(2) + ADP + phosphoenolpyruvate <=> ATP + oxaloacetate | intracellular | 4.1.1.49 | SAR1871 | -
MNXR4112_i: Pyruvate:carbon-dioxide ligase (ADP-forming) | pyruvate + ATP + bicarbonate <=> H(+) + oxaloacetate + ADP + phosphate | intracellular | 6.4.1.1 | SAR1088 | -
MNXR59231_i: (S)-Malate:(acceptor) oxidoreductase | H(+) + FAD + (S)-malate <=> H(+) + FADH2 + oxaloacetate | intracellular | 1.1.5.4, 1.1.99.16 | SAR2454 or SAR2685 | -
MNXR6946_i: (S)-Lactate:oxaloacetate oxidoreductase | pyruvate + (S)-malate <=> (S)-lactate + oxaloacetate | intracellular | 1.1.99.7 | SAR0234 or SAR2680 | -
MNXR3215_i: (S)-Lactate:NAD+ oxidoreductase | H(+) + NADH(2-) + pyruvate <=> (S)-lactate + NAD(+) | intracellular | 1.1.1.27 | SAR0234 or SAR2680 | -
MNXR3190_i: (S)-Lactate:ferricytochrome-c 2-oxidoreductase | 2 H(+) + pyruvate + 2 ferrocytochrome c <=> (S)-lactate + 2 ferricytochrome c | intracellular | 1.1.2.3 | SAR0234 or SAR2680 | -
MNXR657_i: Acetaldehyde:NAD+ oxidoreductase | H2O + acetaldehyde + NAD(+) <=> 2 H(+) + NADH(2-) + acetate | intracellular | 1.17.1.4, 1.2.1.18, 1.2.1.19, 1.2.1.21, 1.2.1.22, 1.2.1.24, 1.2.1.28, 1.2.1.3, 1.2.1.31, 1.2.1.32, 1.2.1.36, 1.2.1.39, 1.2.1.41, 1.2.1.46, 1.2.1.47, 1.2.1.48, 1.2.1.5, 1.2.1.69, 1.2.1.8, 1.5.1.12 | SAR0169 or SAR2013 or SAR2210 | -
MNXR390_i: ATP:acetate phosphotransferase | acetyl phosphate(2-) + ADP <=> acetate + ATP | intracellular | 2.7.2.1, 2.7.2.15 | SAR1789 | -
MNXR56306_i: ATP:acetate adenylyltransferase | H(+) + acetate + ATP <=> diphosphate(3-) + acetyl AMP | intracellular | 6.2.1.1 | SAR1811 or SAR2687 | -
MNXR56276_i: acetyl adenylate:CoA acetyltransferase | H(+) + AMP + acetyl-CoA(4-) <=> CoA + acetyl AMP | intracellular | 6.2.1.1 | SAR1811 or SAR2687 | -
MNXR8294_i: diphosphate:acetate phosphotransferase | acetyl phosphate(2-) + phosphate <=> diphosphate(3-) + acetate | intracellular | 2.7.2.12 | SAR1789 | -
MNXR658_i: Acetaldehyde:NADP+ oxidoreductase | H2O + NADP(+) + acetaldehyde <=> 2 H(+) + acetate + NADPH | intracellular | 1.2.1.3, 1.2.1.4, 1.2.1.5 | SAR0169 or SAR2013 or SAR2210 | -
MNXR461_i: Acetyl phosphate phosphohydrolase | H2O + acetyl phosphate(2-) <=> H(+) + acetate + phosphate | intracellular | 3.6.1.7 | SAR1416 | -
MNXR9724_i: Acetate:CoA ligase (ADP-forming) | CoA + acetate + ATP <=> acetyl-CoA(4-) + ADP + phosphate | intracellular | 6.2.1.13 | SAR1811 or SAR2687 | -
MNXR3135_i: acetyl-CoA:3-methyl-2-oxobutanoate C-acetyltransferase (thioester-hydrolysing, carboxymethyl-forming) | H2O + acetyl-CoA(4-) + 3-methyl-2-oxobutanoate <=> H(+) + CoA + (2S)-2-isopropylmalate(2-) | intracellular | 2.3.3.13, 4.1.3.12 | SAR2144 | -
MNXR353_i: acetaldehyde:NAD+ oxidoreductase (CoA-acetylating) | H(+) + NADH(2-) + acetyl-CoA(4-) <=> CoA + acetaldehyde + NAD(+) | intracellular | 1.2.1.10 | SAR0150 | -
MNXR60456_i: enzyme N6-(dihydrolipoyl)lysine:NAD+ oxidoreductase | H(+) + NADH(2-) + Enzyme N6-(lipoyl)lysine <=> dihydrolipoylprotein + NAD(+) | intracellular | 1.8.1.4 | SAR1070 or SAR1596 or SAR1265 or SAR1266 or SAR1424 or SAR1425 or SAR1593 or SAR1594 or SAR1595 or SAR1067 or SAR1068 or SAR1069 | -
MNXR3212_i: (R)-Lactate:NAD+ oxidoreductase | H(+) + NADH(2-) + pyruvate <=> (R)-lactate + NAD(+) | intracellular | 1.1.1.28 | SAR2605 or SAR2640 | -
MNXR3470_i: (S)-malate:NAD+ oxidoreductase (decarboxylating) | NAD(+) + (S)-malate <=> NADH(2-) + CO(2) + pyruvate | intracellular | 1.1.1.38, 1.1.1.39, 1.1.1.40, 4.1.1.3 | SAR0824 or SAR1780 | -
MNXR4372_i: Pyruvate:oxygen 2-oxidoreductase (phosphorylating) | H(+) + pyruvate + dioxygen + phosphate <=> CO(2) + hydrogen peroxide + acetyl phosphate(2-) | intracellular | 1.2.3.3 | SAR2619 | -
MNXR4502_i: acetyl-CoA:phosphate acetyltransferase | CoA + acetyl phosphate(2-) <=> acetyl-CoA(4-) + phosphate | intracellular | 2.3.1.8 | SAR0594 | -
MNXR4175_i: Acetyl-CoA:formate C-acetyltransferase | CoA + pyruvate <=> acetyl-CoA(4-) + formate | intracellular | 1.97.1.4, 2.3.1.54 | SAR0217 or SAR1067 or SAR1068 or SAR1069 or SAR1070 or SAR1596 | -
MNXR358_i: Acetyl-CoA:carbon-dioxide ligase (ADP-forming) | H(+) + malonyl-CoA(5-) + ADP + phosphate <=> acetyl-CoA(4-) + ATP + bicarbonate | intracellular | 6.4.1.2 | SAR1604 or SAR1605 or SAR1685 or SAR1686 or SAR1778 or SAR1779 | -
MNXR56605_i: pyruvate:ferredoxin 2-oxidoreductase (CoA-acetylating) | H(+) + CO(2) + reduced ferredoxin + acetyl-CoA(4-) <=> CoA + oxidized ferredoxin + pyruvate | intracellular | 1.2.7.-, 1.2.7.1 | SAR0217 or SAR1067 or SAR1068 or SAR1069 or SAR1070 or SAR1596 | -
MNXR4545_i: ATP:pyruvate 2-O-phosphotransferase | pyruvate + ATP <=> H(+) + ADP + phosphoenolpyruvate | intracellular | 2.7.1.40 | SAR1776 or SAR1478 | -
MNXR15015_i: NTP:pyruvate O2-phosphotransferase | pyruvate + ribonucleoside triphosphate <=> ribonucleoside diphosphate + phosphoenolpyruvate | intracellular | 2.7.1.40 | SAR1776 | -
MNXR4381_i: phosphate:oxaloacetate carboxy-lyase (adding phosphate;phosphoenolpyruvate-forming) | H(+) + oxaloacetate + phosphate <=> CO(2) + H2O + phosphoenolpyruvate | intracellular | 4.1.1.31 | SAR1871 | -
MNXR55831_i: GTP:oxaloacetate carboxy-lyase (adding GTP;phosphoenolpyruvate-forming) | H(+) + oxaloacetate + GTP <=> CO(2) + GDP(2-) + phosphoenolpyruvate | intracellular | 4.1.1.32 | SAR1871 | -
MNXR57656_i: ITP:oxaloacetate carboxy-lyase (adding ITP; phosphoenolpyruvate-forming) | H(+) + CO(2) + phosphoenolpyruvate + IDP <=> ITP(3-) + oxaloacetate | intracellular | 4.1.1.32, 4.1.1.49 | SAR1871 | -
MNXR3932_i: oxaloacetate carboxy-lyase (pyruvate-forming) | H(+) + oxaloacetate <=> CO(2) + pyruvate | intracellular | 1.1.1.38, 1.1.1.40, 4.1.1.-, 4.1.1.3 | SAR1088 | -
MNXR4414_i: ATP:pyruvate,water phosphotransferase | H2O + pyruvate + ATP <=> 2 H(+) + AMP + phosphoenolpyruvate + phosphate | intracellular | 2.7.9.2 | SAR1776 | -
MNXR35686_i: Succinate:ubiquinone oxidoreductase | succinate(2-) + Ubiquinone <=> Ubiquinol + fumarate(2-) | intracellular | 1.3.5.1 | SAR1120 or SAR1121 or SAR1122 | -
MNXR2338_i: (S)-malate hydro-lyase (fumarate-forming) | H2O + fumarate(2-) <=> (S)-malate | intracellular | 4.2.1.2 | SAR1942 | -

Genes: SAR0169, SAR2013, SAR2210, SAR1067, SAR1068, SAR2141, SAR2297, SAR1069, SAR1070, SAR1596, SAR0234, SAR2680, SAR1776, SAR1478, SAR1265, SAR1266, SAR1424, SAR1425, SAR1593, SAR1594, SAR1595, SAR1871, SAR1942, SAR1088, SAR0351, SAR0581, SAR2144, SAR0150, SAR0594, SAR1789, SAR2605, SAR2640, SAR0824, SAR1780, SAR0217, SAR2454, SAR2685, SAR2619, SAR1811, SAR2687, SAR1604, SAR1605, SAR1685, SAR1686, SAR1778, SAR1779, SAR1416, SAR1120, SAR1121, SAR1122